1307444.5 (emmamglass/PATHGENN): Reactions with no subsystem
Organism: Fusobacterium hwasookii ChDC F300
79 reactions and 72 genes.
Identifiers like fhw:RN87_05310 are KEGG genes, often of other species, which seem to stand in for this genome's matching genes.

reaction | equation | compartment | EC | gene rule | PMID
2-Propyn-1-al:NAD+ oxidoreductase | 2-Propyn-1-al + H2O + NAD <-> Propynoate + NADH + 2 H+ | cytosol | 1.2.1.3 | fhw:RN87_05310 | -
3alpha,7alpha-Dihydroxy-5beta-cholestan-26-al:NAD+ oxidoreductase | 3alpha,7alpha-Dihydroxy-5beta-cholestan-26-al + H2O + NAD <-> 3alpha,7alpha-Dihydroxy-5beta-cholestanate + NADH + 2 H+ | cytosol | 1.2.1.3 | fhw:RN87_05310 | -
tRNA-guanine:queuine tRNA-ribosyltransferase | Base Q + tRNA guanine <-> tRNA queuine + Guanine | cytosol | 2.4.2.29 | fhw:RN87_04300 or psf:PSE_3210 | -
3'(2'),5'-BISPHOSPHATE-NUCLEOTIDASE-RXN | Adenosine 3-5-bisphosphate + H2O -> Phosphate + AMP | cytosol | 3.1.3.7 | fhw:RN87_07995 or dat:HRM2_10850 or pdf:CD630DERM_13110 | -
ATP:adenylylsulfate 3'-phosphotransferase | Adenylylselenate + ATP <-> 3'-Phosphoadenylylselenate + ADP + H+ | cytosol | 2.7.1.25 | azm:DM194_02820 or nmv:NITMOv2_0338 or pmob:HG718_01310 or alus:STSP2_00020 | -
[enzyme]-S-sulfanylcysteine:tRNA-uridine sulfurtransferase(ATP-hydrolysing) | tRNA uridine + C15812 + ATP <-> tRNA containing s2U + C15811 + PPi + AMP | cytosol | 2.8.1.4 | rxy:Rxyl_1354 or fhw:RN87_05840 or fhw:RN87_07095 or fhw:RN87_03535 | -
CTP:tRNA cytidylyltransferase | CTP + tRNA with a 3' cytidine <-> tRNA with a 3' CC + PPi + H+ | cytosol | 2.7.7.72 | fhw:RN87_10950 or hmo:HM1_1881 or jda:BW727_100661 | -
ATP:tRNA adenylyltransferase | tRNA with a 3' CC + ATP <-> tRNA with a 3' CCA end + PPi + H+ | cytosol | 2.7.7.72 | fhw:RN87_10950 or hmo:HM1_1881 or jda:BW727_100661 | -
3-Methyl-2-Oxobutanoate:Lipoamide Oxidoreductase(Decarboxylating And Acceptor-2-Methylpropanoylating) | 3-Methyl-2-oxobutanoate + Lipoamide + H+ -> S-(2-Methylpropionyl)-dihydrolipoamide + CO2 | cytosol | 1.2.4.4 | sta:STHERM_c19760 or stq:Spith_2022 | -
2-oxoisovalerate dehydrogenase, putative / 3-methyl-2-oxobutanoate dehydrogenase, putative / branched-chain alpha-keto acid dehydrogenase E1 alpha subunit, putative | 2-Oxo-3-methylvalerate + H+ + Lipoamide <-> S-(2-Methylbutanoyl)-dihydrolipoamide + CO2 | cytosol | 1.2.4.4 | sta:STHERM_c19760 or stq:Spith_2022 | -
precorrin-6Y C5,15-methyltransferase (decarboxylating) | Cobalt-precorrin 6B + 2 S-Adenosyl-L-methionine <-> Cobalt-precorrin 8 + CO2 + 2 S-Adenosyl-homocysteine + H+ | cytosol | 2.1.1.132 | cno:NT01CX_0579 or fhw:RN87_06910 or fhw:RN87_06900 | -
NADH:(quinone-acceptor) oxidoreductase | Vitamin K + NADH + H+ <-> Reduced Vitamin K + NAD | cytosol | 1.6.5.2 | nth:Nther_0880 or bcz:BCE33L3128 | -
4-amino-4-deoxy-alpha-L-arabinopyranosyl ditrans,octacis-undecaprenyl phosphate:KDO2-lipid A 4-amino-4-deoxy-alpha-L-arabinopyranosyltransferase | kdo2-lipid a + Undecaprenyl phosphate alpha-L-Ara4N <-> alpha-Kdo-(2->4)-alpha-Kdo-(2->6)-[4-P-L-Ara4N]-lipid A + (2Z,6Z,10Z,14Z,18Z,22Z,26Z,30Z,34E,38E)-3,7,11,15,19,23,27,31,35,39,43-undecamethyltetratetraconta-2,6,10,14,18,22,26,30,34,38,42-undecaen-1-yl phosphate | cytosol | 2.4.2.43 | oaq:DZC78_05535 | -
Undecaprenyl Phosphate-Alpha-L-Ara4N Transferase | Lipid IV(A) + Undecaprenyl phosphate alpha-L-Ara4N <-> Lipid IIA + (2Z,6Z,10Z,14Z,18Z,22Z,26Z,30Z,34E,38E)-3,7,11,15,19,23,27,31,35,39,43-undecamethyltetratetraconta-2,6,10,14,18,22,26,30,34,38,42-undecaen-1-yl phosphate | cytosol | 2.4.2.43 | oaq:DZC78_05535 | -
Undecaprenyl Phosphate-Alpha-L-Ara4N Transferase | kdo2-lipid iva + Undecaprenyl phosphate alpha-L-Ara4N <-> 4'-alpha-L-Ara4N-alpha-KDO-(2->4)-alpha-KDO-(2->6)-lipid IVA + (2Z,6Z,10Z,14Z,18Z,22Z,26Z,30Z,34E,38E)-3,7,11,15,19,23,27,31,35,39,43-undecamethyltetratetraconta-2,6,10,14,18,22,26,30,34,38,42-undecaen-1-yl phosphate | cytosol | 2.4.2.43 | oaq:DZC78_05535 | -
UDP-glucose:ditrans,octacis-undecaprenyl-phosphate glucose phosphotransferase | (2Z,6Z,10Z,14Z,18Z,22Z,26Z,30Z,34E,38E)-3,7,11,15,19,23,27,31,35,39,43-undecamethyltetratetraconta-2,6,10,14,18,22,26,30,34,38,42-undecaen-1-yl phosphate + UDP-glucose <-> alpha-D-Glucopyranosyl-diphospho-ditrans,octacis-undecaprenol + UMP | cytosol | 2.7.8.31 | met:M446_4990 | -
dTDPglucose 4-epimerase | dTDPglucose <-> dTDP-galactose | cytosol | 5.1.3.2 | fhw:RN87_02310 | -
N-Acetylmuramoyl-Ala amidohydrolase | N-Acetylmuramoyl-Ala + H2O <-> N-Acetyl-D-muramoate + L-Alanine | cytosol | 3.5.1.28 | fhw:RN87_10730 or fnu:FN0164 or srq:SR187_6300 or fne:FSDG_00794 or fhw:RN87_05245 | -
Protein biosynthesis | 0.5 L-Alanine + 0.25 L-Arginine + 0.5 L-Asparagine + 0.5 L-Aspartate + 0.05 L-Cysteine + 0.25 L-Glutamine + 0.5 L-Glutamate + 0.5 Glycine + 0.05 L-Histidine + 0.5 L-Isoleucine + 0.5 L-Leucine + 0.5 L-Lysine + 0.25 L-Methionine + 0.5 L-Phenylalanine + 0.25 L-Proline + 0.5 L-Serine + 0.5 L-Threonine + 0.05 L-Tryptophan + 0.25 L-Tyrosine + 0.5 L-Valine + H2O + 20 ATP -> Protein biosynthesis + 20 ADP + 20 Phosphate | cytosol | - | - | -
Biomass Reaction | 0.4 Protein biosynthesis + 0.15 RNA transcription + 0.05 DNA replication + 0.05 Lipid + 0.2 Cofactor Pool + 20 H2O + 20 ATP -> Biomass + 20 ADP + 20 Phosphate | cytosol | - | - | -
Purine-Nucleoside:Phosphate Ribosyltransferase | Purine + Ribose 1-phosphate -> Nebularine + Phosphate | cytosol | 2.4.2.1 | apv:Apar_0977 or fhw:RN87_05250 | -
Acetyl-Coa Carboxylase (Biotin-Dependent) | Carboxybiotin-carboxyl-carrier protein + Acetyl-CoA <-> Malonyl-CoA + Holo-[carboxylase] | cytosol | 6.4.1.2 | fhw:RN87_05105 or fhw:RN87_05110 | -
Pled | 2 GTP <-> cdiGMP + 2 PPi + 2 H+ | cytosol | 2.7.7.65 | dap:Dacet_1843 or ddf:DEFDS_0225 or cpaf:C6V80_04745 or mbu:Mbur_1899 or slac:SKTS_23530 or gtl:EP073_00665 or nam:NAMH_0079 | -
4-(phosphonooxy)threonine:NAD oxidoreductase | NAD + 4-(Phosphonooxy)-threonine -> NADH + CO2 + 3-Amino-2-oxopropyl phosphate | cytosol | 1.1.1.262 | rhk:Kim5_PC00514 | -
O3-Acetyl-L-serine acetate-lyase (adding hydrogen sulfide) | H2S2O3 + O-Acetyl-L-serine + trdrd <-> Acetate + H+ + Sulfite + L-Cysteine + trdox | cytosol | 2.5.1.47, 2.5.1.49 | fhw:RN87_10880 or fhw:RN87_04200 or fhw:RN87_08290 or fhw:RN87_09400 | -
Acetate:citrate-(pro-3S)-lyase(thiol-form) ligase (AMP-forming) | Citrate (pro-3S)-lyase (thiol form) + ATP + Acetate <-> Citrate (pro-3S)-lyase (acetyl form) + PPi + AMP + H+ | cytosol | 6.2.1.22 | fnu:FN0319 or fhw:RN87_10050 | -
Citrate Oxaloacetate-Lyase (Forming Acetate From The Pro-S Carboxymethyl Group Of Citrate) | Citrate <-> Acetate + Oxaloacetate | cytosol | 4.1.3.6 | fhw:RN87_04860 or fhw:RN87_04850 or fhw:RN87_04855 | -
Hydrogen Sulfide Nadp Oxidoreductase | 3 H2O + NADP + H2S <-> NADPH + 5 H+ + Sulfite | cytosol | - | fhw:RN87_06700 or fhw:RN87_06705 or fne:FSDG_00522 | -
O-Succinylhomoserine (Thiol)-Lyase | L-Cysteine + O-Succinyl-L-homoserine -> Cystathionine + Succinate + H+ | cytosol | 2.5.1.48 | fhw:RN87_10765 | -
Atp:L-Selenomethione S-Adenosyltransferase | Selenomethionine + H2O + ATP <-> Se-Adenosylselenomethionine + Phosphate + PPi + H+ | cytosol | 2.5.1.6 | fhw:RN87_09840 | -
(S)-2-Acetolactate pyruvate-lyase (carboxylating) | 2-Hydroxyethyl-ThPP + Pyruvate <-> TPP + (2S)-2-hydroxy-2-methyl-3-oxobutanoate | cytosol | 2.2.1.6 | fhw:RN87_01985 or fhw:RN87_01990 | -
(S)-2-Aceto-2-hydroxybutanoate pyruvate-lyase (carboxylating) | 2-Oxobutyrate + 2-Hydroxyethyl-ThPP <-> TPP + 2-Aceto-2-hydroxybutanoate | cytosol | 2.2.1.6 | fhw:RN87_01985 or fhw:RN87_01990 | -
2-Acetolactate pyruvate-lyase (carboxylating) | Pyruvate + 2-Hydroxyethyl-ThPP <-> TPP + ALCTT | cytosol | 2.2.1.6 | fhw:RN87_01985 or fhw:RN87_01990 | -
Monocarboxylic acid amide amidohydrolase | Monocarboxylic acid amide + H2O <-> NH3 + Carboxylic acid | cytosol | 3.5.1.4 | vei:Veis_0353 or lagg:B0E33_10030 | -
Fadh2:Nad+ Oxidoreductase | NADH + FAD + H+ <-> NAD + FADH2 | cytosol | 1.5.1.37 | phs:C2L64_40515 | -
ATP:N-acetyl-D-glucosamine 1-phosphotransferase | N-Acetyl-beta-D-glucosamine + ATP <-> 2-acetamido-2-deoxy-1-O-phosphonato-alpha-D-glucopyranose + ADP + H+ | cytosol | 2.7.1.162 | hdi:HDIA_0030 or sgn:SGRA_0649 | -
Udp-N-Acetyl-D-Galactosamine:D-Glucuronyl-N-Acetyl-1,3-Beta-D-Galactosaminylproteoglycan Beta-1,4-N-Acetylgalactosaminyltransferase | D-Glucuronyl-N-acetyl-1,3-beta-D-galactosaminylproteoglycan + UDP-N-acetyl-D-galactosamine <-> N-Acetyl-beta-D-galactosaminyl-1,4-beta-D-glucuronyl-N-acetyl-1,3- beta-D-galactosaminylproteoglycan + UDP | cytosol | 2.4.1.175 | this:HZT40_01845 | -
Alpha-D-Glucuronate:N-Acetyl-Beta-D-Galactosaminyl-(1->4)-Beta-D-Glucuronosyl-Proteoglycan 3-Beta-Glucuronosyltransferase | N-Acetyl-beta-D-galactosaminyl-(1->4)-beta-D- glucuronosylproteoglycan + UDPglucuronate <-> beta-D-Glucuronosyl-(1->3)-N-acetyl-beta-D-galactosaminyl-(1->4)- beta-D-glucuronosylproteoglycan + UDP | cytosol | 2.4.1.226 | this:HZT40_01845 | -
Acetaldehyde oxime hydro-lyase | Aldoxime <-> R-CN + H2O | cytosol | 4.99.1.5 | noh:G5V57_16060 | -
N-acyl-L-homoserine-lactone lactonohydrolase | N-Acyl-L-homoserine lactone + H2O <-> N-Acyl-L-homoserine + H+ | cytosol | 3.1.1.81 | slp:Slip_0667 | -
Nicotinate Nucleotide Pyrophosphate Phosphoribosyltransferase Carboxylating | H+ + 5 PRPP + 3 Quinolinate -> 13 CO + 6 PPi + 3 Nicotinate ribonucleotide | cytosol | - | fhw:RN87_02195 | -
glutathione-disulfide reductase | NADH + H+ + Oxidized glutathione <-> NAD + 2 GSH | cytosol | 1.8.1.7 | llm:llmg_2331 | -
Cytochrome C Oxidase | 4 Cytochrome c2+ + O2 + 4 H+ <-> 4 Cytochrome c3+ + 2 H2O | cytosol | 1.7.2.1, 1.9.3.1 | hhy:Halhy_4875 | -
palmitoyl-UDP-glucosyltransferase (monoglucosyl) | 1,2-Diacyl-sn-glycerol dihexadecanoyl + UDP-glucose <-> Monoglucosyl-1,2 dipalmitoylglycerol + UDP | cytosol | - | - | -
palmitoyl-UDP-glucosyltransferase (diglucosyl) | UDP-glucose + Monoglucosyl-1,2 dipalmitoylglycerol <-> Diglucosyl-1,2 dipalmitoylglycerol + UDP | cytosol | - | - | -
Lipid composition | 0.005 Phosphatidylglycerophosphate ditetradecanoyl + 0.005 Phosphatidylglycerophosphate dihexadecanoyl + 0.005 Phosphatidylglycerol dioctadecanoyl + 0.005 Diglucosyl-1,2 dipalmitoylglycerol + 0.005 Diglucosyl-1,2 dimyristoylglycerol + 0.005 Monoglucosyl-1,2 dipalmitoylglycerol + 0.005 Monoglucosyl-1,2 dimyristoylglycerol -> Lipid | cytosol | - | - | -
Fatty acid oxidation (n-C16:0) | 7 NADH + PPi + AMP + 8 Acetyl-CoA + 8 H+ + 7 FADH2 -> 7 H2O + ATP + 7 NAD + 8 CoA + 7 FAD + Palmitate | cytosol | - | - | -
Lysophospholipase L2 (2-acylglycerophosphotidate, n-C16:0) | 2-hexadecanoyl-sn-glycerol 3-phosphate + H2O <-> 2 H+ + Glycerol-3-phosphate + Palmitate | cytosol | 3.1.1.5 | - | -
Lysophospholipase L1 (2-acylglycerophosphotidate, n-C18:0) (periplasm) | H2O + 1-octadecanoyl-sn-glycerol 3-phosphate <-> H+ + Glycerol-3-phosphate + ocdca | cytosol | 3.1.1.5 | - | -
Lysophospholipase L2 (2-acylglycerophosphotidate, n-C14:0) | 2-tetradecanoyl-sn-glycerol 3-phosphate + H2O <-> 2 H+ + Glycerol-3-phosphate + Myristic acid | cytosol | 3.1.1.5 | - | -
Phosphatidylglycerol synthase (n-C14:0) | Glycerol-3-phosphate + CDP-1,2-ditetradecanoylglycerol <-> CMP + Phosphatidylglycerophosphate ditetradecanoyl | cytosol | 2.7.8.5 | - | -
Phosphatidylglycerol synthase (n-C16:0) | Glycerol-3-phosphate + CDP-1,2-dihexadecanoylglycerol <-> CMP + Phosphatidylglycerophosphate dihexadecanoyl | cytosol | 2.7.8.5 | - | -
Phospholipase A1 (phosphatidate, n-C14:0) (periplasm) | H2O + 1,2-ditetradecanoyl-sn-glycerol 3-phosphate <-> H+ + Myristic acid + 2-tetradecanoyl-sn-glycerol 3-phosphate | cytosol | 3.1.1.32 | - | -
Phospholipase A2 (phosphatidate, n-C18:0) (periplasm) | H2O + 1,2-dioctadecanoyl-sn-glycerol 3-phosphate <-> ocdca + 1-octadecanoyl-sn-glycerol 3-phosphate + 2 H+ | cytosol | 3.1.1.4 | - | -
Phospholipase A1 (phosphatidate, n-C16:0) (periplasm) | H2O + 1,2-dihexadecanoyl-sn-glycerol 3-phosphate <-> H+ + Palmitate + 2-hexadecanoyl-sn-glycerol 3-phosphate | cytosol | 3.1.1.32 | - | -
Fatty acid oxidation (tetradecanoate) | 6 NADH + PPi + AMP + 7 Acetyl-CoA + 7 H+ + 6 FADH2 -> Myristic acid + 6 H2O + ATP + 6 NAD + 7 CoA + 6 FAD | cytosol | - | - | -
UTP:Sedoheptulose 7-phosphate 1-phosphotransferase | UTP + Sedoheptulose7-phosphate <-> UDP + H+ + Sedoheptulose 1,7-bisphosphate | cytosol | 2.7.1.11 | - | -
diacylglycerol kinase (n-C14:0) | 1,2-Diacyl-sn-glycerol ditetradecanoyl + ATP <-> 1,2-ditetradecanoyl-sn-glycerol 3-phosphate + ADP | cytosol | 2.7.1.107 | - | -
CDP-Diacylglycerol pyrophostatase (n-C14:0) | CDP-1,2-ditetradecanoylglycerol + H2O <-> CMP + H+ + 1,2-ditetradecanoyl-sn-glycerol 3-phosphate | cytosol | 3.6.1.26 | - | -
rxn41598_c | 12 Reduced-ferredoxins + 40 H2O + 40 ATP + N2 <-> 12 Oxidized-ferredoxins + 40 ADP + 40 Phosphate + 2 NH3 + 26 H+ + 3 H2 | cytosol | 1.18.6.2 | - | -
myristoyl-UDP-glucosyltransferase (monoglucosyl) | UDP-glucose + 1,2-Diacyl-sn-glycerol ditetradecanoyl <-> Monoglucosyl-1,2 dimyristoylglycerol + UDP | cytosol | - | - | -
myristoyl-UDP-glucosyltransferase (diglucosyl) | UDP-glucose + Monoglucosyl-1,2 dimyristoylglycerol <-> Diglucosyl-1,2 dimyristoylglycerol + UDP | cytosol | - | - | -
Sodium Pump | 2 K+ [extracellular] + H2O [extracellular] + ATP [cytosol] + 3 Na+ [extracellular] <-> 2 K+ [cytosol] + 3 Na+ [cytosol] + ADP [cytosol] + Phosphate [cytosol] + H+ [cytosol] | several | 3.6.3.9, 7.2.2.l | - | -
diacylglycerol kinase (n-C16:0) | ATP + 1,2-Diacyl-sn-glycerol dihexadecanoyl <-> 1,2-dihexadecanoyl-sn-glycerol 3-phosphate + ADP | cytosol | 2.7.1.107 | - | -
CDP-Diacylglycerol pyrophostatase (n-C16:0) | CDP-1,2-dihexadecanoylglycerol + H2O <-> CMP + H+ + 1,2-dihexadecanoyl-sn-glycerol 3-phosphate | cytosol | 3.6.1.26 | - | -
NAD kinase (dTTP) | TTP + NAD <-> NADP + H+ + dTDP | cytosol | 2.7.1.23 | - | -
rxn40643_c | 4 O2 + 2 L-Arginine + 4 H+ + 3 Reduced-flavodoxins <-> 2 NO + 4 H2O + 2 Citrulline + 3 Oxidized-flavodoxins | cytosol | 1.14.14.47 | - | -
Fatty acid oxidation (octadecanoate) | 8 NADH + PPi + AMP + 9 Acetyl-CoA + 9 H+ + 8 FADH2 -> 8 H2O + ATP + 8 NAD + 9 CoA + 8 FAD + ocdca | cytosol | - | - | -
DNA replication | 0.5 dCTP + dATP + TTP + 0.5 dGTP + 4 ATP + H2O -> DNA replication + 4 ADP + 4 Phosphate + PPi | cytosol | - | - | -
phosphoribosylaminoimidazole carboxylase (ATP-dependent) | H2O + ATP + CO2 + AIR -> ADP + Phosphate + 2 H+ + 5'-Phosphoribosyl-4-carboxy-5-aminoimidazole | cytosol | - | - | -
rxn43849_c | 2-Oxoglutarate + 3-Aminobutanoyl-CoA <-> L-Glutamate + Acetoacetyl-CoA | cytosol | 2.6.1.111 | - | -
Glutamyl-tRNA Reductase | 8 ATP + 8 NADPH + 8 L-Glutamate -> 8 NADP + 8 PPi + 8 AMP + 8 L-Glutamate1-semialdehyde | cytosol | 1.2.1.70, 6.1.1.17 | - | -
Cofactor Pool | 0.005 Pyridoxol + 0.005 BIOT + 0.005 PAN + 0.005 Folate + 0.005 Nicotinamide + 0.005 ABEE + 0.005 Riboflavin + 0.005 Thiamin + 0.005 Co2+ + 0.005 Mn2+ + 0.005 Mg + 0.005 Na+ + 0.005 Ca2+ + 0.005 Fe2+ + 0.005 K+ + 0.005 Cl- + 0.005 Acetyl-CoA + 0.0005 CoA + 0.0005 FAD + 0.005 NAD + 0.005 NADH + 0.005 NADP + 0.005 NADPH + 0.005 ATP + 0.005 ADP + 0.5 Phosphate + 0.005 PPi + 0.005 GTP + 0.005 GDP -> Cofactor Pool | cytosol | - | - | -
RNA transcription | 0.5 CTP + 0.5 UTP + 2 ATP + 0.5 GTP + H2O -> RNA transcription + 2 ADP + 2 Phosphate + PPi | cytosol | - | - | -
Protoporphyrinogen oxidase | 3 O2 + 6 H+ + ProtoporphyrinogenIX <-> 6 H2O + Protoporphyrin | cytosol | 1.3.3.4 | - | -
Hydrogen-sulfide:ferredoxin oxidoreductase | Selenite + 7 H+ + 6 Reducedferredoxin <-> Selenide + 3 H2O + 6 Oxidizedferredoxin | cytosol | 1.8.7.1 | fhw:RN87_08145 | -
Hydrogen selenide:NADP+ oxidoreductase | 3 H2O + 3 NADPH + Selenide <-> 3 NADP + 10 H+ + Selenite | cytosol | 1.8.1.2 | - | -
cardiolipin hydrolase (periplasm, n-C18:0) | cardiolipin tetraoctadecanoyl + H2O <-> 1,2-dioctadecanoyl-sn-glycerol 3-phosphate + Phosphatidylglycerol dioctadecanoyl | cytosol | - | - | -
cardiolipin synthase (periplasmic, n-C18:0) | 2 Phosphatidylglycerol dioctadecanoyl <-> Glycerol + cardiolipin tetraoctadecanoyl | cytosol | - | - | -

Genes: fhw:RN87_05310, fhw:RN87_04300, psf:PSE_3210, fhw:RN87_07995, dat:HRM2_10850, pdf:CD630DERM_13110, azm:DM194_02820, nmv:NITMOv2_0338, pmob:HG718_01310, alus:STSP2_00020, rxy:Rxyl_1354, fhw:RN87_05840, fhw:RN87_07095, fhw:RN87_03535, fhw:RN87_10950, hmo:HM1_1881, jda:BW727_100661, sta:STHERM_c19760, stq:Spith_2022, cno:NT01CX_0579, fhw:RN87_06910, fhw:RN87_06900, nth:Nther_0880, bcz:BCE33L3128, oaq:DZC78_05535, fhw:RN87_02310, fhw:RN87_10730, fnu:FN0164, srq:SR187_6300, fne:FSDG_00794, fhw:RN87_05245, apv:Apar_0977, fhw:RN87_05250, fhw:RN87_08145, fhw:RN87_05105, fhw:RN87_05110, dap:Dacet_1843, ddf:DEFDS_0225, cpaf:C6V80_04745, mbu:Mbur_1899, slac:SKTS_23530, gtl:EP073_00665, nam:NAMH_0079, fnu:FN0319, fhw:RN87_10050, rhk:Kim5_PC00514, fhw:RN87_10880, fhw:RN87_04200, fhw:RN87_08290, fhw:RN87_09400, fhw:RN87_06700, fhw:RN87_06705, fne:FSDG_00522, fhw:RN87_09840, fhw:RN87_01985, fhw:RN87_01990, fhw:RN87_04860, fhw:RN87_04850, fhw:RN87_04855, vei:Veis_0353, lagg:B0E33_10030, phs:C2L64_40515, hdi:HDIA_0030, sgn:SGRA_0649, this:HZT40_01845, fhw:RN87_10765, noh:G5V57_16060, slp:Slip_0667, met:M446_4990, fhw:RN87_02195, llm:llmg_2331, hhy:Halhy_4875